Lactobacillus saerimneri DSM 16049 (Tjmoutinho/Lactobacillus): Vitamin B6 metabolism
Organism: Ligilactobacillus saerimneri DSM 16049
6 reactions and 4 genes.
The model file names no subsystems; reactions are grouped by the subsystem or pathway that their identifiers have in BiGG, VMH, KEGG or MetaCyc, so a group may be only a fragment of its pathway.

1. D-erythrose 4-phosphate:NAD+ oxidoreductase (rxn01331_c), EC 1.2.1.72
   H2O + NAD + D-Erythrose4-phosphate -> NADH + 2 H+ + 4-Phosphoerythronate  (cytosol)
   Genes: 1122153_._5_._peg_._703

2. ATP:pyridoxal 5'-phosphotransferase (rxn00124_c), EC 2.7.1.35
   ATP + Pyridoxal <-> ADP + Pyridoxal phosphate + H+  (cytosol)
   Genes: 1122153_._5_._peg_._444 or 1122153_._5_._peg_._670

3. O-Phospho-4-hydroxy-L-threonine phospho-lyase (adding water) (rxn03446_c), EC 4.2.3.1
   H2O + 4-(Phosphonooxy)-threonine -> Phosphate + 4-Hydroxy-L-threonine  (cytosol)
   Genes: 1122153_._5_._peg_._668

4. ATP:pyridoxine 5'-phosphotransferase (rxn01396_c), EC 2.7.1.-, 2.7.1.35
   ATP + Pyridoxol <-> ADP + H+ + Pyridoxine phosphate  (cytosol)
   Genes: 1122153_._5_._peg_._444 or 1122153_._5_._peg_._670

5. ATP:pyridoxal 5'-phosphotransferase (rxn01807_c), EC 2.7.1.35
   ATP + PM <-> ADP + H+ + Pyridoxamine phosphate  (cytosol)
   Genes: 1122153_._5_._peg_._444 or 1122153_._5_._peg_._670

6. Pyridoxal 5-phosphate synthase (rxn05144_c)
   L-Glutamine + Glyceraldehyde3-phosphate + D-Ribulose5-phosphate -> 3 H2O + Phosphate + Pyridoxal phosphate + L-Glutamate + H+  (cytosol)

Genes: 1122153_._5_._peg_._703, 1122153_._5_._peg_._444, 1122153_._5_._peg_._670, 1122153_._5_._peg_._668